A KEGG organism pathway
Organism: Dokdonia sp. Dokd-P16 (Prokaryotes > Bacteria > Bacteroidota > Dokdonia)
Genes are placed on KEGG's reference pathway by orthology. The organism may not use every step.

Interactions and regulation (reference wiring, genes placed by orthology)
- Key: -> activation, -| inhibition, => induced expression, =| repressed expression, --- binding, -+- dissociation, ..> indirect effect, -/- lost interaction, ... state change.
- Lipopolysaccharide is linked to the complex of DCS32_01540 [wzt] + DCS32_01560 [wzm] (relation type not given)
- Lipoprotein is linked to the complex of DCS32_14100 [lolD] + DCS32_00620 [lolC_E_F]/DCS32_08690 [lolC_E_F] (relation type not given)
- Lipopolysaccharide is linked to the complex of lptB/DCS32_05935 [lptB] + DCS32_02870 [lptG] + DCS32_11185 [lptF] (relation type not given)
- Phospholipid is linked to the complex of DCS32_09230 [mlaF] + DCS32_09235 [mlaE] + DCS32_11990 [mlaD] (relation type not given)
- Zinc cation/Manganese/Fe2+ is linked to the complex of DCS32_04960 [troB] + DCS32_04945 [troD] + DCS32_04950 [troC] + DCS32_04965 [troA] (relation type not given)

Genes
- DCS32_11990: MCE family protein [K02067]
- DCS32_09235: ABC transporter permease [K02066]
- DCS32_09230: ABC transporter ATP-binding protein [K02065]
- DCS32_04965: manganese transporter [K11707]
- DCS32_04950: zinc transporter [K11708]
- DCS32_04945: zinc ABC transporter permease [K11709]
- DCS32_04960: peptide transporter [K11710; EC 7.2.2.5]
- DCS32_01560: ABC transporter permease [K09690]
- DCS32_01540: ABC transporter ATP-binding protein [K09691; EC 7.5.2.14]
- DCS32_00620: transmembrane permease [K09808]
- DCS32_08690: ABC transporter permease [K09808]
- DCS32_14100: lipoprotein-releasing system ATP-binding protein LolD [K09810; EC 7.6.2.-]
- DCS32_11185: permease [K07091]
- DCS32_02870: hypothetical protein [K11720]
- lptB (DCS32_10155): LPS export ABC transporter ATP-binding protein [K06861; EC 7.5.2.5]
- DCS32_05935: ABC transporter ATP-binding protein [K06861; EC 7.5.2.5]
- DCS32_05705: ABC transporter permease [K09811]
- DCS32_01235: phosphonate ABC transporter ATP-binding protein [K09812]
- DCS32_12115: antibiotic ABC transporter ATP-binding protein [K11085; EC 7.5.2.6]
- DCS32_14455: ABC transporter [K18889]
- DCS32_11380: antibiotic ABC transporter ATP-binding protein [K18890]

This pathway is ABC transporters - Dokdonia sp. Dokd-P16.
KEGG pathway dod02010
Class: Environmental Information Processing > Membrane transport

The ATP-binding cassette (ABC) transporters form one of the largest known protein families, and are widespread in bacteria, archaea, and eukaryotes. They couple ATP hydrolysis to active transport of a wide variety of substrates such as ions, sugars, lipids, sterols, peptides, proteins, and drugs. The structure of a prokaryotic ABC transporter usually consists of three components; typically two integral membrane proteins each having six transmembrane segments, two peripheral proteins that bind and hydrolyze ATP, and a periplasmic (or lipoprotein) substrate-binding protein. Many of the genes for the three components form operons as in fact observed in many bacterial and archaeal genomes. On the other hand, in a typical eukaryotic ABC transporter, the membrane spanning protein and the ATP-binding protein are fused, forming a multi-domain protein with the membrane-spanning domain (MSD) and the nucleotide-binding domain (NBD).
